One subsystem of Path2Models BMID000000140899, a genome-scale metabolic model of Streptococcus suis (strain SC84): 2 reactions and 2 genes.
The model assigns no subsystems; reactions are grouped by the KEGG pathway of their KEGG reaction, so a group may be only a fragment of its pathway. Arrows are two-way because the pipeline did not curate directions.

1. beta-D-Glucosyl-2-coumarinate glucohydrolase, EC 3.2.1.21
   H2O + cis-beta-D-glucosyl-2-hydroxycinnamate <-> cis-2-coumarate + D-glucopyranose  (intracellular)
   Genes: SSUSC84_1945 or SSUSC84_1947
   KEGG R04998

2. R04999
   H2O + coumarin <-> H(+) + cis-2-coumarate  (intracellular)
   KEGG R04999

Subsystem: Phenylpropanoid biosynthesis